A KEGG organism pathway
Organism: Staphylococcus aureus subsp. aureus ECT-R 2 (MSSA) (Prokaryotes > Bacteria > Bacilli > Staphylococcus)
The steps and any description are KEGG's general ones. This genome's genes are matched to them by orthology.

[Reaction sequence 1]
(1) 5-(2-Hydroxyethyl)-4-methylthiazole => 4-Methyl-5-(2-phosphooxyethyl)thiazole. ATP + 5-(2-Hydroxyethyl)-4-methylthiazole <=> ADP + 4-Methyl-5-(2-phosphooxyethyl)thiazole (R04448, EC 2.7.1.50). Catalysed by hydroxyethylthiazole kinase: ECTR2_1948.
(2) New starting compound: 4-Amino-5-hydroxymethyl-2-methylpyrimidine => 4-Amino-2-methyl-5-(phosphooxymethyl)pyrimidine. ATP + 4-Amino-5-hydroxymethyl-2-methylpyrimidine <=> ADP + 4-Amino-2-methyl-5-(phosphooxymethyl)pyrimidine (R03471, EC 2.7.1.49). Catalysed by hydroxymethylpyrimidine/phosphomethylpyrimidine kinase: thiD (ECTR2_1949).
(3) 4-Amino-2-methyl-5-(phosphooxymethyl)pyrimidine => 4-Amino-5-hydroxymethyl-2-methylpyrimidine diphosphate. ATP + 4-Amino-2-methyl-5-(phosphooxymethyl)pyrimidine <=> ADP + 4-Amino-5-hydroxymethyl-2-methylpyrimidine diphosphate (R04509, EC 2.7.4.7). Catalysed by hydroxymethylpyrimidine/phosphomethylpyrimidine kinase: thiD.
(4) 4-Amino-5-hydroxymethyl-2-methylpyrimidine diphosphate + 4-Methyl-5-(2-phosphooxyethyl)thiazole => Thiamin monophosphate. 4-Amino-5-hydroxymethyl-2-methylpyrimidine diphosphate + 4-Methyl-5-(2-phosphooxyethyl)thiazole <=> Diphosphate + Thiamin monophosphate (R03223, EC 2.5.1.3). Catalysed by thiamine-phosphate pyrophosphorylase: thiE (ECTR2_1947).

[Further reactions]
Adenylyl-[sulfur-carrier protein] => Thiocarboxy-[sulfur-carrier protein]. [Enzyme]-S-sulfanylcysteine + Adenylyl-[sulfur-carrier protein] + Reduced acceptor <=> AMP + Thiocarboxy-[sulfur-carrier protein] + [Enzyme]-cysteine + Acceptor (R07461, EC 2.8.1.4). Catalysed by tRNA uracil 4-sulfurtransferase: thiI (ECTR2_1555).
4-Amino-5-hydroxymethyl-2-methylpyrimidine diphosphate + 2-(2-Carboxy-4-methylthiazol-5-yl)ethyl phosphate => Thiamin monophosphate. 4-Amino-5-hydroxymethyl-2-methylpyrimidine diphosphate + 2-(2-Carboxy-4-methylthiazol-5-yl)ethyl phosphate <=> Thiamin monophosphate + Diphosphate + CO2 (R10712, EC 2.5.1.3). Catalysed by thiamine-phosphate pyrophosphorylase: thiE.
Thiamin monophosphate => Thiamine. Thiamin monophosphate + H2O <=> Thiamine + Orthophosphate (R02135, EC 3.1.3.1, 3.1.3.100). Catalysed by alkaline phosphatase: ECTR2_2481; ribosome biogenesis GTPase / thiamine phosphate phosphatase: rsgA (ECTR2_1077).
Thiamine => Thiamin diphosphate. ATP + Thiamine <=> AMP + Thiamin diphosphate (R00619, EC 2.7.6.2). Catalysed by thiamine pyrophosphokinase: ECTR2_1079.
Thiamin diphosphate => Thiamin monophosphate. Thiamin diphosphate + H2O <=> Thiamin monophosphate + Orthophosphate (R00615, EC 3.6.1.-). Catalysed by ribosome biogenesis GTPase / thiamine phosphate phosphatase: rsgA.
Thiamin diphosphate => Thiamin triphosphate. Thiamin diphosphate + ADP <=> Thiamin triphosphate + AMP (R11319, EC 2.7.4.3). Catalysed by adenylate kinase: ECTR2_2091.
Thiamine => 4-Amino-5-hydroxymethyl-2-methylpyrimidine + 5-(2-Hydroxyethyl)-4-methylthiazole. Thiamine + H2O <=> 4-Amino-5-hydroxymethyl-2-methylpyrimidine + 5-(2-Hydroxyethyl)-4-methylthiazole + H+ (R02133, EC 3.5.99.2). Catalysed by thiaminase (transcriptional activator TenA): ECTR2_1950.
4-Amino-5-aminomethyl-2-methylpyrimidine => 4-Amino-5-hydroxymethyl-2-methylpyrimidine. 4-Amino-5-aminomethyl-2-methylpyrimidine + H2O <=> 4-Amino-5-hydroxymethyl-2-methylpyrimidine + Ammonia (R09993, EC 3.5.99.2). Catalysed by thiaminase (transcriptional activator TenA): ECTR2_1950.
[Enzyme]-cysteine + L-Cysteine => [Enzyme]-S-sulfanylcysteine. [Enzyme]-cysteine + L-Cysteine <=> [Enzyme]-S-sulfanylcysteine + L-Alanine (R07460, EC 2.8.1.7). Catalysed by cysteine desulfurase: ECTR2_1471, ECTR2_1556.

This pathway is Thiamine metabolism - Staphylococcus aureus subsp. aureus ECT-R 2 (MSSA).
KEGG pathway suc00730
Class: Metabolism > Metabolism of cofactors and vitamins

[Modules complete in this genome]
Thiamine salvage pathway, HMP/HET => TMP (M00899)
